De Novo Triacylglycerol Biosynthesis TG(21:0/i-14:0/i-17:0) (SMP0109708, PW110751)

Organism: Bos taurus
Category: Metabolite Pathway / Metabolic
Propagated by homology from SMP0035743

Summary:
A triglyceride (TG, triacylglycerol, TAG, or triacylglyceride) is an ester derived from glycerol and three fatty acids. Triglycerides are the main constituents of body fat in humans and other animals, as well as vegetable fat. They are also present in the blood to enable the bidirectional transference of adipose fat and blood glucose from the liver, and are a major component of human skin oils (Wikipedia). De novo biosynthesis of triglycerides is also known as the phosphatidic acid pathway, and it is mainly associated with the liver and adipose tissue. All membrane-localized enzymes are coloured dark green in the image. First, dihydroxyacetone phosphate (or glycerone phosphate) from glycolysis is used by the cytosolic enzyme glycerol-3-phosphate dehydrogenase [NAD(+)] to synthesize sn-glycerol 3-phosphate. Second, the mitochondrial outer membrane enzyme glycerol-3-phosphate acyltransferase esterifies an acyl-group to the sn-1 position of sn-glycerol 3-phosphate to form 1-acyl-sn-glycerol 3-phosphate (lysophosphatidic acid or LPA). The next three steps are localized to the endoplasmic reticulum membrane. The enzyme 1-acyl-sn-glycerol-3-phosphate acyltransferase converts LPA into phosphatidic acid (1,2-diacyl-sn-glycerol 3-phosphate) by esterifying an acyl-group to the sn-2 position of the glycerol backbone. Next, magnesium-dependent phosphatidate phosphatase catalyzes the conversion of phosphatidic acid into diacylglycerol. Last, the enzyme diacylglycerol O-acyltransferase synthesizes triacylglycerol from diacylglycerol and a fatty acyl-CoA.

Proteins:
Glycerol-3-phosphate dehydrogenase [NAD(+)], cytoplasmic (GPD1, Q5EA88); Dihydroxyacetone phosphate acyltransferase (GNPAT, A4IF87); Lipin 1 (LPIN1, E1BPE8); Diacylglycerol O-acyltransferase 1 (DGAT1, Q8MK44); 1-acyl-sn-glycerol-3-phosphate acyltransferase alpha (AGPAT1, Q95JH2)

Metabolites:
Coenzyme A; DG(21:0/i-14:0/0:0); Dihydroxyacetone phosphate; Glycerol 3-phosphate; Heneicosanoyl-CoA; Hydrogen Ion; Isoheptadecanoyl-CoA; Isotetradecanoyl-CoA; LPA(21:0/0:0); NAD; NADH; PA(21:0/i-14:0); Phosphate; TG(21:0/i-14:0/i-17:0); Water

Steps:
1. NADH + Dihydroxyacetone phosphate + Hydrogen Ion => NAD + Glycerol 3-phosphate; enzyme: Glycerol-3-phosphate dehydrogenase [NAD(+)], cytoplasmic (GPD1)
2. Heneicosanoyl-CoA + Glycerol 3-phosphate => Coenzyme A + LPA(21:0/0:0); enzyme: Dihydroxyacetone phosphate acyltransferase (GNPAT)
3. Transport: LPA(21:0/0:0) [Mitochondrial Outer Membrane] => LPA(21:0/0:0) [Endoplasmic Reticulum Membrane]
4. LPA(21:0/0:0) + Isotetradecanoyl-CoA => Coenzyme A + PA(21:0/i-14:0); enzyme: 1-acyl-sn-glycerol-3-phosphate acyltransferase alpha (AGPAT1)
5. Water + PA(21:0/i-14:0) => DG(21:0/i-14:0/0:0) + Phosphate; enzyme: Lipin 1 (LPIN1)
6. Isoheptadecanoyl-CoA + DG(21:0/i-14:0/0:0) => Coenzyme A + TG(21:0/i-14:0/i-17:0); enzyme: Diacylglycerol O-acyltransferase 1 (DGAT1)

Linked pathways:
Glycolysis via Dihydroxyacetone phosphate

References:
PMID 8944226, PMID 16305752, PMID 11860120, PMID 19393038, PMID 11827942, PMID 12077321